Fatty acid synthesis in an organism or community that the file does not name
Subsystem of SRR9220777.asm1 (Gibbons-Lab/2021_microbiome_course_data), a genome-scale metabolic model of an organism or community that the file does not name. It holds 4 reactions and 1 gene.
The model file names no subsystems; reactions are grouped by the subsystem or pathway that their identifiers have in BiGG, VMH, KEGG or MetaCyc, so a group may be only a fragment of its pathway.

reaction | equation | compartment | EC | gene rule | PMID
FASC141ACP: Fatty acid biosynthesis (n-C14:1) | Dodecanoyl-ACP (n-C12:0ACP) + 2 H+ + Malonyl-[acyl-carrier protein] + Nicotinamide adenine dinucleotide phosphate - reduced -> Acyl carrier protein + CO2 + H2O + Nicotinamide adenine dinucleotide phosphate + Cis-tetradec-7-enoyl-[acyl-carrier protein] (n-C14:1) | cytosol | - | - | -
KAS13: B-ketoacyl synthetase (octadecanoate) | Acetyl-CoA + 23 H+ + 8 Malonyl CoA + 16 Nicotinamide adenine dinucleotide phosphate - reduced -> 8 CO2 + 9 Coenzyme A + 7 H2O + 16 Nicotinamide adenine dinucleotide phosphate + Octadecanoate (n-C18:0) | cytosol | 2.3.1.41 | k141_15_217 | -
KAS17: B-ketoacyl synthetase (n-C18:1) | Acetyl-CoA + 22 H+ + 8 Malonyl CoA + 15 Nicotinamide adenine dinucleotide phosphate - reduced -> 8 CO2 + 9 Coenzyme A + 7 H2O + 15 Nicotinamide adenine dinucleotide phosphate + Octadecenoate (n-C18:1) | cytosol | - | k141_15_217 | -
KAS7: B-ketoacyl synthetase (n-C16:1) | Acetyl-CoA + 19 H+ + 7 Malonyl CoA + 13 Nicotinamide adenine dinucleotide phosphate - reduced -> 7 CO2 + 8 Coenzyme A + 6 H2O + Hexadecenoate (n-C16:1) + 13 Nicotinamide adenine dinucleotide phosphate | cytosol | - | k141_15_217 | -